One subsystem of Result_H_sapiens_RECON1 (ankueken/SCC), a genome-scale metabolic model of Homo sapiens: 695 reactions and 192 genes (part 3 of 3).

418. Cytidine transport (1:2 Na/cytd cotransport)
   2 Sodium [extracellular space] + Cytidine [extracellular space] -> 2 Sodium [cytosol] + Cytidine [cytosol]
   Genes: SLC28A3

419. Deoxyadenosine transport via diffusion
   Deoxyadenosine [extracellular space] -> Deoxyadenosine [cytosol]

420. Deoxyadenosine transport via diffusion
   Deoxyadenosine [cytosol] -> Deoxyadenosine [extracellular space]

421. Fatty acid transport via diffusion
   Dcsptn1 c [extracellular space] -> Dcsptn1 c [cytosol]

422. Fatty acid transport via diffusion
   Dcsptn1 c [cytosol] -> Dcsptn1 c [extracellular space]

423. Deoxycytidine transport via diffusion
   Deoxycytidine [extracellular space] -> Deoxycytidine [cytosol]

424. Deoxycytidine transport via diffusion
   Deoxycytidine [cytosol] -> Deoxycytidine [extracellular space]

425. DEBRISOQUINEt
   Debrisoquine c [extracellular space] -> Debrisoquine c [cytosol]
   Genes: SLC22A2 or SLC22A2

426. DEBRISOQUINEt
   Debrisoquine c [cytosol] -> Debrisoquine c [extracellular space]
   Genes: SLC22A2 or SLC22A2

427. Bile acid intracellular transport
   Dgchol c [extracellular space] -> Dgchol c [cytosol]

428. Bile acid intracellular transport
   Dgchol c [cytosol] -> Dgchol c [extracellular space]

429. Deoyguanosine transport via diffusion
   Deoxyguanosine [extracellular space] -> Deoxyguanosine [cytosol]

430. Deoyguanosine transport via diffusion
   Deoxyguanosine [cytosol] -> Deoxyguanosine [extracellular space]

431. Dehydroascorbate transport (uniport)
   Dhdascb c [extracellular space] -> Dhdascb c [cytosol]
   Genes: SLC2A3 or SLC2A1 or SLC2A4

432. Dehydroascorbate transport (uniport)
   Dhdascb c [cytosol] -> Dhdascb c [extracellular space]
   Genes: SLC2A3 or SLC2A1 or SLC2A4

433. Deoxyinosine transport via diffusion
   Deoxyinosine [extracellular space] -> Deoxyinosine [cytosol]

434. Deoxyinosine transport via diffusion
   Deoxyinosine [cytosol] -> Deoxyinosine [extracellular space]

435. Fatty acid transport via diffusion
   Dlnlcg c [extracellular space] -> Dlnlcg c [cytosol]

436. Fatty acid transport via diffusion
   Dlnlcg c [cytosol] -> Dlnlcg c [extracellular space]

437. Xenobiotic transport
   Dmantipyrine c [extracellular space] -> Dmantipyrine c [cytosol]

438. Xenobiotic transport
   Dmantipyrine c [cytosol] -> Dmantipyrine c [extracellular space]

439. Dopamine secretion via secretory vesicle (ATP driven)
   2 H2O [cytosol] + 2 ATP [cytosol] + 3 Dopamine [cytosol] -> 2 Phosphate [cytosol] + 2 H+ [cytosol] + 2 ADP [cytosol] + 3 Dopamine [extracellular space]
   Genes: SLC18A1 or SLC18A2

440. DOPAt4 LPAREN 2 RPAREN r
   2 Sodium [extracellular space] + Dopamine [extracellular space] -> 2 Sodium [cytosol] + Dopamine [cytosol]
   Genes: SLC6A2 or SLC6A3

441. DOPAt4 LPAREN 2 RPAREN r
   2 Sodium [cytosol] + Dopamine [cytosol] -> 2 Sodium [extracellular space] + Dopamine [extracellular space]
   Genes: SLC6A2 or SLC6A3

442. Dopamine uniport
   Dopamine [extracellular space] -> Dopamine [cytosol]
   Genes: SLC22A3 or SLC22A2 or SLC22A2

443. Dopamine uniport
   Dopamine [cytosol] -> Dopamine [extracellular space]
   Genes: SLC22A3 or SLC22A2 or SLC22A2

444. Deoxyribose transport via diffusion
   Deoxyribose C5H10O4 [extracellular space] -> Deoxyribose C5H10O4 [cytosol]

445. Deoxyribose transport via diffusion
   Deoxyribose C5H10O4 [cytosol] -> Deoxyribose C5H10O4 [extracellular space]

446. Deoxyuridine transport via diffusion
   Deoxyuridine [extracellular space] -> Deoxyuridine [cytosol]

447. Deoxyuridine transport via diffusion
   Deoxyuridine [cytosol] -> Deoxyuridine [extracellular space]

448. D lactate transport via proton symport
   H+ [extracellular space] + D-Lactate [extracellular space] -> H+ [cytosol] + D-Lactate [cytosol]
   Genes: SLC16A3 or SLC16A1 or SLC16A8 or SLC16A7

449. D lactate transport via proton symport
   H+ [cytosol] + D-Lactate [cytosol] -> H+ [extracellular space] + D-Lactate [extracellular space]
   Genes: SLC16A3 or SLC16A1 or SLC16A8 or SLC16A7

450. Xenobiotic transport
   Eaflatoxin c [extracellular space] -> Eaflatoxin c [cytosol]

451. Xenobiotic transport
   Eaflatoxin c [cytosol] -> Eaflatoxin c [extracellular space]

452. Xenobiotic transport
   Ebastineoh c [extracellular space] -> Ebastineoh c [cytosol]

453. Xenobiotic transport
   Ebastineoh c [cytosol] -> Ebastineoh c [extracellular space]

454. Xenobiotic transport
   Ebastine c [extracellular space] -> Ebastine c [cytosol]

455. Xenobiotic transport
   Ebastine c [cytosol] -> Ebastine c [extracellular space]

456. Fatty acid transport via diffusion
   Eicostet c [extracellular space] -> Eicostet c [cytosol]

457. Fatty acid transport via diffusion
   Eicostet c [cytosol] -> Eicostet c [extracellular space]

458. Fatty acid transport via diffusion
   Elaid c [extracellular space] -> Elaid c [cytosol]

459. Fatty acid transport via diffusion
   Elaid c [cytosol] -> Elaid c [extracellular space]

460. Ethanol reversible transport
   Ethanol [extracellular space] -> Ethanol [cytosol]

461. Ethanol reversible transport
   Ethanol [cytosol] -> Ethanol [extracellular space]

462. Fatty acid electroneutral transport
   Sodium [cytosol] + Hexadecanoate (n-C16:0) [cytosol] -> Sodium [extracellular space] + Hexadecanoate (n-C16:0) [extracellular space]
   Genes: SLC27A1 or SLC27A4 or SLC27A1 or SLC27A3

463. Fatty acid electroneutral transport
   Sodium [extracellular space] + Hexadecanoate (n-C16:0) [extracellular space] -> Sodium [cytosol] + Hexadecanoate (n-C16:0) [cytosol]
   Genes: SLC27A1 or SLC27A4 or SLC27A1 or SLC27A3

464. Hexadecanoate  n C160  transport in via uniport
   Hexadecanoate (n-C16:0) [cytosol] -> Hexadecanoate (n-C16:0) [extracellular space]

465. Hexadecanoate  n C160  transport in via uniport
   Hexadecanoate (n-C16:0) [extracellular space] -> Hexadecanoate (n-C16:0) [cytosol]

466. Fatty acid electroneutral transport
   Sodium [cytosol] + Octadecenoate (n-C18:1) [cytosol] -> Sodium [extracellular space] + Octadecenoate (n-C18:1) [extracellular space]
   Genes: SLC27A1 or SLC27A1

467. Fatty acid electroneutral transport
   Sodium [extracellular space] + Octadecenoate (n-C18:1) [extracellular space] -> Sodium [cytosol] + Octadecenoate (n-C18:1) [cytosol]
   Genes: SLC27A1 or SLC27A1

468. Octadecenoate  n C181  transport in via uniport
   Octadecenoate (n-C18:1) [cytosol] -> Octadecenoate (n-C18:1) [extracellular space]

469. Octadecenoate  n C181  transport in via uniport
   Octadecenoate (n-C18:1) [extracellular space] -> Octadecenoate (n-C18:1) [cytosol]

470. Fatty acid electroneutral transport
   Sodium [cytosol] + Octadecanoate (n-C18:0) [cytosol] -> Sodium [extracellular space] + Octadecanoate (n-C18:0) [extracellular space]
   Genes: SLC27A1 or SLC27A1

471. Fatty acid electroneutral transport
   Sodium [extracellular space] + Octadecanoate (n-C18:0) [extracellular space] -> Sodium [cytosol] + Octadecanoate (n-C18:0) [cytosol]
   Genes: SLC27A1 or SLC27A1

472. Octadecanoate  n C180  transport in via uniport
   Octadecanoate (n-C18:0) [cytosol] -> Octadecanoate (n-C18:0) [extracellular space]

473. Octadecanoate  n C180  transport in via uniport
   Octadecanoate (n-C18:0) [extracellular space] -> Octadecanoate (n-C18:0) [cytosol]

474. Fatty acid electroneutral transport
   Sodium [cytosol] + Lgnc c [cytosol] -> Sodium [extracellular space] + Lgnc c [extracellular space]
   Genes: SLC27A5 or SLC27A2

475. Fatty acid electroneutral transport
   Sodium [extracellular space] + Lgnc c [extracellular space] -> Sodium [cytosol] + Lgnc c [cytosol]
   Genes: SLC27A5 or SLC27A2

476. Fatty acid transport via diffusion
   Lgnc c [cytosol] -> Lgnc c [extracellular space]

477. Fatty acid transport via diffusion
   Lgnc c [extracellular space] -> Lgnc c [cytosol]

478. Fatty acid electroneutral transport
   Sodium [cytosol] + Nrvnc c [cytosol] -> Sodium [extracellular space] + Nrvnc c [extracellular space]
   Genes: SLC27A5 or SLC27A2

479. Fatty acid electroneutral transport
   Sodium [extracellular space] + Nrvnc c [extracellular space] -> Sodium [cytosol] + Nrvnc c [cytosol]
   Genes: SLC27A5 or SLC27A2

480. Fatty acid transport via diffusion
   Nrvnc c [cytosol] -> Nrvnc c [extracellular space]

481. Fatty acid transport via diffusion
   Nrvnc c [extracellular space] -> Nrvnc c [cytosol]

482. D-fructose transport in via uniport
   D-Fructose [extracellular space] -> D-Fructose [cytosol]
   Genes: SLC2A8 or SLC2A2 or SLC2A7 or SLC2A5 or SLC2A11

483. D-fructose transport in via uniport
   D-Fructose [cytosol] -> D-Fructose [extracellular space]
   Genes: SLC2A8 or SLC2A2 or SLC2A7 or SLC2A5 or SLC2A11

484. D-fructose transport  via sodium cotransport
   Sodium [extracellular space] + D-Fructose [extracellular space] -> Sodium [cytosol] + D-Fructose [cytosol]
   Genes: SLC5A9

485. D-fructose transport  via sodium cotransport
   Sodium [cytosol] + D-Fructose [cytosol] -> Sodium [extracellular space] + D-Fructose [extracellular space]
   Genes: SLC5A9

486. Galactose transport (uniport)
   D-Galactose [extracellular space] -> D-Galactose [cytosol]
   Genes: SLC2A8 or SLC2A1 or SLC2A3 or SLC2A2 or SLC2A10

487. Galactose transport (uniport)
   D-Galactose [cytosol] -> D-Galactose [extracellular space]
   Genes: SLC2A8 or SLC2A1 or SLC2A3 or SLC2A2 or SLC2A10

488. GALt2 2
   2 H+ [extracellular space] + D-Galactose [extracellular space] -> 2 H+ [cytosol] + D-Galactose [cytosol]
   Genes: SLC5A1

489. GALt2 2
   2 H+ [cytosol] + D-Galactose [cytosol] -> 2 H+ [extracellular space] + D-Galactose [extracellular space]
   Genes: SLC5A1

490. Galactose transport via sodium symport
   Sodium [extracellular space] + D-Galactose [extracellular space] -> Sodium [cytosol] + D-Galactose [cytosol]
   Genes: SLC5A9

491. Galactose transport via sodium symport
   Sodium [cytosol] + D-Galactose [cytosol] -> Sodium [extracellular space] + D-Galactose [extracellular space]
   Genes: SLC5A9

492. GALt4 2
   2 Sodium [extracellular space] + D-Galactose [extracellular space] -> 2 Sodium [cytosol] + D-Galactose [cytosol]
   Genes: SLC5A1

493. GALt4 2
   2 Sodium [cytosol] + D-Galactose [cytosol] -> 2 Sodium [extracellular space] + D-Galactose [extracellular space]
   Genes: SLC5A1

494. Glucosamine transport (uniport)
   D-Glucosamine [extracellular space] -> D-Glucosamine [cytosol]
   Genes: SLC2A1 or SLC2A4 or SLC2A2

495. Glucosamine transport (uniport)
   D-Glucosamine [cytosol] -> D-Glucosamine [extracellular space]
   Genes: SLC2A1 or SLC2A4 or SLC2A2

496. Bile acid intracellular transport
   Gdchola c [extracellular space] -> Gdchola c [cytosol]

497. Bile acid intracellular transport
   Gdchola c [cytosol] -> Gdchola c [extracellular space]

498. GLYBt4 LPAREN 2 RPAREN r
   2 Sodium [extracellular space] + Glycine betaine [extracellular space] -> 2 Sodium [cytosol] + Glycine betaine [cytosol]
   Genes: SLC6A12

499. GLYBt4 LPAREN 2 RPAREN r
   2 Sodium [cytosol] + Glycine betaine [cytosol] -> 2 Sodium [extracellular space] + Glycine betaine [extracellular space]
   Genes: SLC6A12

500. Glycerol transport via channel
   Glycerol [cytosol] -> Glycerol [extracellular space]

501. Glycerol transport via channel
   Glycerol [extracellular space] -> Glycerol [cytosol]

502. Guanosine facilated transport in cytosol
   Guanosine [extracellular space] -> Guanosine [cytosol]
   Genes: SLC29A2 or SLC29A1

503. Guanosine facilated transport in cytosol
   Guanosine [cytosol] -> Guanosine [extracellular space]
   Genes: SLC29A2 or SLC29A1

504. Guanosine transport in via sodium symport
   Sodium [extracellular space] + Guanosine [extracellular space] -> Sodium [cytosol] + Guanosine [cytosol]
   Genes: SLC28A2 or SLC28A3

505. Guanosine transport in via sodium (1:2) symport
   2 Sodium [extracellular space] + Guanosine [extracellular space] -> 2 Sodium [cytosol] + Guanosine [cytosol]
   Genes: SLC28A3

506. Guanine transport
   Guanine [extracellular space] -> Guanine [cytosol]
   Genes: SLC29A2

507. Guanine transport
   Guanine [cytosol] -> Guanine [extracellular space]
   Genes: SLC29A2

508. Xenobiotic transport
   Hcoumarin c [extracellular space] -> Hcoumarin c [cytosol]

509. Xenobiotic transport
   Hcoumarin c [cytosol] -> Hcoumarin c [extracellular space]

510. Hexadecenoate  n C161  transport in via uniport
   Hexadecenoate (n-C16:1) [extracellular space] -> Hexadecenoate (n-C16:1) [cytosol]

511. Hexadecenoate  n C161  transport in via uniport
   Hexadecenoate (n-C16:1) [cytosol] -> Hexadecenoate (n-C16:1) [extracellular space]

512. Hydroxylated estrogen derivative transport
   Hestratriol c [cytosol] -> Hestratriol c [extracellular space]

513. Hydroxylated estrogen derivative transport
   Hestratriol c [extracellular space] -> Hestratriol c [cytosol]

514. Fatty acid transport via diffusion
   Hexacosanoate n C260 C26H51O2 [extracellular space] -> Hexacosanoate n C260 C26H51O2 [cytosol]

515. Fatty acid transport via diffusion
   Hexacosanoate n C260 C26H51O2 [cytosol] -> Hexacosanoate n C260 C26H51O2 [extracellular space]

516. Histamine secretion via secretory vesicle (ATP driven)
   2 H2O [cytosol] + 2 ATP [cytosol] + 3 Hista c [cytosol] -> 2 Phosphate [cytosol] + 2 H+ [cytosol] + 2 ADP [cytosol] + 3 Hista c [extracellular space]
   Genes: SLC18A1 or SLC18A2

517. Histamine uniport
   Hista c [extracellular space] -> Hista c [cytosol]
   Genes: SLC22A3 or SLC22A2 or SLC22A2

518. Histamine uniport
   Hista c [cytosol] -> Hista c [extracellular space]
   Genes: SLC22A3 or SLC22A2 or SLC22A2

519. L-histidine transport in via sodium symport
   Sodium [extracellular space] + L-Histidine [extracellular space] -> Sodium [cytosol] + L-Histidine [cytosol]
   Genes: SLC6A14 or SLC38A2

520. Histidine transport (Na, H coupled)
   H+ [extracellular space] + 2 Sodium [cytosol] + L-Histidine [cytosol] -> H+ [cytosol] + 2 Sodium [extracellular space] + L-Histidine [extracellular space]
   Genes: SLC38A3

521. Histidine transport (Na, H coupled)
   H+ [cytosol] + 2 Sodium [extracellular space] + L-Histidine [extracellular space] -> H+ [extracellular space] + 2 Sodium [cytosol] + L-Histidine [cytosol]
   Genes: SLC38A3

522. L-histidine transport via diffusion (extracellular to cytosol)
   L-Histidine [extracellular space] -> L-Histidine [cytosol]
   Genes: SLC38A4

523. Hydroxyphenylacetate transport via diffusion
   4-Hydroxyphenylacetate [cytosol] -> 4-Hydroxyphenylacetate [extracellular space]

524. Hydroxyphenylacetate transport via diffusion
   4-Hydroxyphenylacetate [extracellular space] -> 4-Hydroxyphenylacetate [cytosol]

525. Fatty acid transport via diffusion
   Hpdca c [extracellular space] -> Hpdca c [cytosol]

526. Fatty acid transport via diffusion
   Hpdca c [cytosol] -> Hpdca c [extracellular space]

527. Xenobiotic transport
   Htaxol c [extracellular space] -> Htaxol c [cytosol]

528. Xenobiotic transport
   Htaxol c [cytosol] -> Htaxol c [extracellular space]

529. Hypoxanthine transport
   Hypoxanthine [extracellular space] -> Hypoxanthine [cytosol]
   Genes: SLC29A2

530. Hypoxanthine transport
   Hypoxanthine [cytosol] -> Hypoxanthine [extracellular space]
   Genes: SLC29A2

531. L-isoleucine transport in via sodium symport
   Sodium [extracellular space] + L-Isoleucine [extracellular space] -> Sodium [cytosol] + L-Isoleucine [cytosol]
   Genes: SLC6A14

532. L-isoleucine transport via diffusion (extracellular to cytosol)
   L-Isoleucine [cytosol] -> L-Isoleucine [extracellular space]
   Genes: SLC43A1 or SLC43A2

533. L-isoleucine transport via diffusion (extracellular to cytosol)
   L-Isoleucine [extracellular space] -> L-Isoleucine [cytosol]
   Genes: SLC43A1 or SLC43A2

534. Inositol transport in via proton symport
   H+ [extracellular space] + Myo-Inositol [extracellular space] -> H+ [cytosol] + Myo-Inositol [cytosol]
   Genes: SLC2A13

535. Inositol transport in via proton symport
   H+ [cytosol] + Myo-Inositol [cytosol] -> H+ [extracellular space] + Myo-Inositol [extracellular space]
   Genes: SLC2A13

536. Inositol transport via sodium symport
   Sodium [extracellular space] + Myo-Inositol [extracellular space] -> Sodium [cytosol] + Myo-Inositol [cytosol]
   Genes: SLC5A3

537. Inositol transport via sodium symport
   Sodium [cytosol] + Myo-Inositol [cytosol] -> Sodium [extracellular space] + Myo-Inositol [extracellular space]
   Genes: SLC5A3

538. INSTt4 2
   2 Sodium [extracellular space] + Myo-Inositol [extracellular space] -> 2 Sodium [cytosol] + Myo-Inositol [cytosol]
   Genes: SLC5A11

539. INSTt4 2
   2 Sodium [cytosol] + Myo-Inositol [cytosol] -> 2 Sodium [extracellular space] + Myo-Inositol [extracellular space]
   Genes: SLC5A11

540. Inosine transport (diffusion)
   Inosine [extracellular space] -> Inosine [cytosol]
   Genes: SLC29A2 or SLC29A1

541. Inosine transport (diffusion)
   Inosine [cytosol] -> Inosine [extracellular space]
   Genes: SLC29A2 or SLC29A1

542. Inosine transport in via sodium symport
   Sodium [extracellular space] + Inosine [extracellular space] -> Sodium [cytosol] + Inosine [cytosol]
   Genes: SLC28A2 or SLC28A3

543. Inosine transport in via sodium (1:2) symport
   2 Sodium [extracellular space] + Inosine [extracellular space] -> 2 Sodium [cytosol] + Inosine [cytosol]
   Genes: SLC28A3

544. L-leucine transport in via sodium symport
   Sodium [extracellular space] + L-Leucine [extracellular space] -> Sodium [cytosol] + L-Leucine [cytosol]
   Genes: SLC7A2 or SLC38A1 or SLC6A14 or SLC38A4 or SLC7A3 or SLC3A2 or SLC7A1

545. L-leucine transport via diffusion
   L-Leucine [cytosol] -> L-Leucine [extracellular space]
   Genes: SLC43A1 or SLC43A2

546. L-leucine transport via diffusion
   L-Leucine [extracellular space] -> L-Leucine [cytosol]
   Genes: SLC43A1 or SLC43A2

547. Methionine/Leucine exchange (Met in)
   L-Methionine [extracellular space] + L-Leucine [cytosol] -> L-Methionine [cytosol] + L-Leucine [extracellular space]
   Genes: SLC3A2 and SLC7A5

548. L-methionine transport via diffusion (extracellular to cytosol)
   L-Methionine [cytosol] -> L-Methionine [extracellular space]
   Genes: SLC43A1 or SLC43A2

549. L-methionine transport in via sodium symport
   Sodium [extracellular space] + L-Methionine [extracellular space] -> Sodium [cytosol] + L-Methionine [cytosol]
   Genes: SLC38A1 or SLC6A14 or SLC38A2 or SLC22A5

550. L-methionine transport via diffusion (extracellular to cytosol)
   L-Methionine [extracellular space] -> L-Methionine [cytosol]
   Genes: SLC43A1 or SLC43A2

551. Xenobiotic transport
   Limnen c [extracellular space] -> Limnen c [cytosol]

552. Xenobiotic transport
   Limnen c [cytosol] -> Limnen c [extracellular space]

553. Fatty acid transport via diffusion
   Lneldc c [extracellular space] -> Lneldc c [cytosol]

554. Fatty acid transport via diffusion
   Lneldc c [cytosol] -> Lneldc c [extracellular space]

555. Linoleic acid (n-C18:2) transport in via diffusion
   Lnlc c [extracellular space] -> Lnlc c [cytosol]

556. Linoleic acid (n-C18:2) transport in via diffusion
   Lnlc c [cytosol] -> Lnlc c [extracellular space]

557. Fatty acid transport via diffusion
   Lnlnca c [extracellular space] -> Lnlnca c [cytosol]

558. Fatty acid transport via diffusion
   Lnlnca c [cytosol] -> Lnlnca c [extracellular space]

559. Fatty acid transport via diffusion
   Lnlncg c [extracellular space] -> Lnlncg c [cytosol]

560. Fatty acid transport via diffusion
   Lnlncg c [cytosol] -> Lnlncg c [extracellular space]

561. L lactate reversible transport via proton symport
   H+ [extracellular space] + L-Lactate [extracellular space] -> H+ [cytosol] + L-Lactate [cytosol]
   Genes: SLC16A3 or SLC16A1 or SLC16A8 or SLC16A7

562. L lactate reversible transport via proton symport
   H+ [cytosol] + L-Lactate [cytosol] -> H+ [extracellular space] + L-Lactate [extracellular space]
   Genes: SLC16A3 or SLC16A1 or SLC16A8 or SLC16A7

563. L  LACt4r
   Sodium [extracellular space] + L-Lactate [extracellular space] -> Sodium [cytosol] + L-Lactate [cytosol]

564. L  LACt4r
   Sodium [cytosol] + L-Lactate [cytosol] -> Sodium [extracellular space] + L-Lactate [extracellular space]

565. Maltose transport (uniport)
   Maltose [extracellular space] -> Maltose [cytosol]
   Genes: SLC2A3

566. Maltose transport (uniport)
   Maltose [cytosol] -> Maltose [extracellular space]
   Genes: SLC2A3

567. Mannose transport (uniport)
   D-Mannose [extracellular space] -> D-Mannose [cytosol]
   Genes: SLC2A1 or SLC2A3 or SLC2A2

568. Mannose transport (uniport)
   D-Mannose [cytosol] -> D-Mannose [extracellular space]
   Genes: SLC2A1 or SLC2A3 or SLC2A2

569. D-mannose transport via sodium cotransport
   Sodium [extracellular space] + D-Mannose [extracellular space] -> Sodium [cytosol] + D-Mannose [cytosol]
   Genes: SLC5A9

570. D-mannose transport via sodium cotransport
   Sodium [cytosol] + D-Mannose [cytosol] -> Sodium [extracellular space] + D-Mannose [extracellular space]
   Genes: SLC5A9

571. Methanol diffusion
   Methanol [extracellular space] -> Methanol [cytosol]

572. Methanol diffusion
   Methanol [cytosol] -> Methanol [extracellular space]

573. NO transport (diffusion)
   Nitric oxide [extracellular space] -> Nitric oxide [cytosol]

574. NO transport (diffusion)
   Nitric oxide [cytosol] -> Nitric oxide [extracellular space]

575. Xenobiotic transport
   Npthl c [extracellular space] -> Npthl c [cytosol]

576. Xenobiotic transport
   Npthl c [cytosol] -> Npthl c [extracellular space]

577. Noradrenaline secretion via secretory vesicle (ATP driven)
   2 H2O [cytosol] + 2 ATP [cytosol] + 3 Nrpphr c [cytosol] -> 2 Phosphate [cytosol] + 2 H+ [cytosol] + 2 ADP [cytosol] + 3 Nrpphr c [extracellular space]
   Genes: SLC18A1 or SLC18A2

578. NRPPHRt4 LPAREN 2 RPAREN r
   2 Sodium [extracellular space] + Nrpphr c [extracellular space] -> 2 Sodium [cytosol] + Nrpphr c [cytosol]
   Genes: SLC6A2 or SLC6A3

579. NRPPHRt4 LPAREN 2 RPAREN r
   2 Sodium [cytosol] + Nrpphr c [cytosol] -> 2 Sodium [extracellular space] + Nrpphr c [extracellular space]
   Genes: SLC6A2 or SLC6A3

580. Norepinephrine uniport
   Nrpphr c [extracellular space] -> Nrpphr c [cytosol]
   Genes: SLC22A3 or SLC22A2 or SLC22A2

581. Norepinephrine uniport
   Nrpphr c [cytosol] -> Nrpphr c [extracellular space]
   Genes: SLC22A3 or SLC22A2 or SLC22A2

582. Superoxide anion transport via diffusion (extracellular)
   Superoxide anion [cytosol] -> Superoxide anion [extracellular space]

583. Superoxide anion transport via diffusion (extracellular)
   Superoxide anion [extracellular space] -> Superoxide anion [cytosol]

584. Octanoate transport via diffusion
   Octanoate (n-C8:0) [extracellular space] -> Octanoate (n-C8:0) [cytosol]

585. Octanoate transport via diffusion
   Octanoate (n-C8:0) [cytosol] -> Octanoate (n-C8:0) [extracellular space]

586. Xenobiotic transport
   Omeprazole c [extracellular space] -> Omeprazole c [cytosol]

587. Xenobiotic transport
   Omeprazole c [cytosol] -> Omeprazole c [extracellular space]

588. Xenobiotic transport
   Onpthl c [extracellular space] -> Onpthl c [cytosol]

589. Xenobiotic transport
   Onpthl c [cytosol] -> Onpthl c [extracellular space]

590. Phosphatidylcholine transporter
   H2O [cytosol] + ATP [cytosol] + Pchol hs c [cytosol] -> Phosphate [cytosol] + H+ [cytosol] + ADP [cytosol] + Pchol hs c [extracellular space]
   Genes: ABCB4 or ABCB4 or ABCB4

591. Phosphatidylcholine transporter
   Phosphate [cytosol] + H+ [cytosol] + ADP [cytosol] + Pchol hs c [extracellular space] -> H2O [cytosol] + ATP [cytosol] + Pchol hs c [cytosol]
   Genes: ABCB4 or ABCB4 or ABCB4

592. Xenobiotic transport
   Perillyl c [extracellular space] -> Perillyl c [cytosol]

593. Xenobiotic transport
   Perillyl c [cytosol] -> Perillyl c [extracellular space]

594. PHEACGLN extracellular transport via diffusion
   Pheacgln c [cytosol] -> Pheacgln c [extracellular space]

595. PHEACGLN extracellular transport via diffusion
   Pheacgln c [extracellular space] -> Pheacgln c [cytosol]

596. L-phenylalanine transport in via sodium symport
   Sodium [extracellular space] + L-Phenylalanine [extracellular space] -> Sodium [cytosol] + L-Phenylalanine [cytosol]
   Genes: SLC7A2 or SLC38A1 or SLC6A14 or SLC38A2 or SLC7A3 or SLC38A4 or SLC7A1

597. L-phenylalanine transport via diffusion (extracellular to cytosol)
   L-Phenylalanine [cytosol] -> L-Phenylalanine [extracellular space]
   Genes: SLC16A10 or SLC43A2

598. L-phenylalanine transport via diffusion (extracellular to cytosol)
   L-Phenylalanine [extracellular space] -> L-Phenylalanine [cytosol]
   Genes: SLC16A10 or SLC43A2

599. Prostaglandin uniport
   Prostgf2 c [extracellular space] -> Prostgf2 c [cytosol]
   Genes: SLC22A2 or SLC22A2 or SLC22A1

600. Prostaglandin uniport
   Prostgf2 c [cytosol] -> Prostgf2 c [extracellular space]
   Genes: SLC22A2 or SLC22A2 or SLC22A1

601. L proline reversible transport via proton symport
   H+ [extracellular space] + L-Proline [extracellular space] -> H+ [cytosol] + L-Proline [cytosol]
   Genes: SLC36A1

602. L proline reversible transport via proton symport
   H+ [cytosol] + L-Proline [cytosol] -> H+ [extracellular space] + L-Proline [extracellular space]
   Genes: SLC36A1

603. Na+/Proline-L symporter
   Sodium [extracellular space] + L-Proline [extracellular space] -> Sodium [cytosol] + L-Proline [cytosol]
   Genes: SLC38A4 or SLC38A1 or SLC38A2

604. PROt4 LPAREN 2 RPAREN r
   2 Sodium [cytosol] + L-Proline [cytosol] -> 2 Sodium [extracellular space] + L-Proline [extracellular space]
   Genes: SLC6A7

605. PROt4 LPAREN 2 RPAREN r
   2 Sodium [extracellular space] + L-Proline [extracellular space] -> 2 Sodium [cytosol] + L-Proline [cytosol]
   Genes: SLC6A7

606. Fatty acid transport via diffusion
   Ptdca c [extracellular space] -> Ptdca c [cytosol]

607. Fatty acid transport via diffusion
   Ptdca c [cytosol] -> Ptdca c [extracellular space]

608. Pyridoxamine transport via diffusion
   Pyridoxamine [extracellular space] -> Pyridoxamine [cytosol]

609. Pyridoxamine transport via diffusion
   Pyridoxamine [cytosol] -> Pyridoxamine [extracellular space]

610. Pyridoxine transport via diffusion
   Pyridoxine [extracellular space] -> Pyridoxine [cytosol]

611. Pyridoxine transport via diffusion
   Pyridoxine [cytosol] -> Pyridoxine [extracellular space]

612. Pyridoxal transport via diffusion
   Pyridoxal [extracellular space] -> Pyridoxal [cytosol]

613. Pyridoxal transport via diffusion
   Pyridoxal [cytosol] -> Pyridoxal [extracellular space]

614. Pyruvate transport in via proton symport
   H+ [extracellular space] + Pyruvate [extracellular space] -> H+ [cytosol] + Pyruvate [cytosol]
   Genes: SLC16A1 or SLC16A3 or SLC16A7

615. Pyruvate transport in via proton symport
   H+ [cytosol] + Pyruvate [cytosol] -> H+ [extracellular space] + Pyruvate [extracellular space]
   Genes: SLC16A1 or SLC16A3 or SLC16A7

616. Retinoic acid transport
   Retn c [cytosol] -> Retn c [extracellular space]

617. Retinoic acid transport
   Retn c [extracellular space] -> Retn c [cytosol]

618. D-ribose transport via diffusion
   D-Ribose [extracellular space] -> D-Ribose [cytosol]

619. D-ribose transport via diffusion
   D-Ribose [cytosol] -> D-Ribose [extracellular space]

620. Ribose transport in via proton symporter
   H+ [extracellular space] + D-Ribose [extracellular space] -> H+ [cytosol] + D-Ribose [cytosol]

621. Xenobiotic transport
   Whhdca c [extracellular space] -> Whhdca c [cytosol]

622. Xenobiotic transport
   Whhdca c [cytosol] -> Whhdca c [extracellular space]

623. SPC HSt
   Spc hs c [cytosol] -> Spc hs c [extracellular space]

624. SPC HSt
   Spc hs c [extracellular space] -> Spc hs c [cytosol]

625. Sph1p transport
   Sphinganine 1 phosphate C18H39NO5P [cytosol] -> Sphinganine 1 phosphate C18H39NO5P [extracellular space]

626. Sph1p transport
   Sphinganine 1 phosphate C18H39NO5P [extracellular space] -> Sphinganine 1 phosphate C18H39NO5P [cytosol]

627. Sphingosine-1-phosphate transport
   Sphs1p c [cytosol] -> Sphs1p c [extracellular space]

628. Sphingosine-1-phosphate transport
   Sphs1p c [extracellular space] -> Sphs1p c [cytosol]

629. Fatty acid transport via diffusion
   Strdnc c [extracellular space] -> Strdnc c [cytosol]

630. Fatty acid transport via diffusion
   Strdnc c [cytosol] -> Strdnc c [extracellular space]

631. SUCCt4 2
   2 Sodium [extracellular space] + Succinate [extracellular space] -> 2 Sodium [cytosol] + Succinate [cytosol]
   Genes: SLC13A2

632. SUCCt4 2
   2 Sodium [cytosol] + Succinate [cytosol] -> 2 Sodium [extracellular space] + Succinate [extracellular space]
   Genes: SLC13A2

633. SUCCt4 3
   3 Sodium [extracellular space] + Succinate [extracellular space] -> 3 Sodium [cytosol] + Succinate [cytosol]
   Genes: SLC13A3 or SLC13A3

634. SUCCt4 3
   3 Sodium [cytosol] + Succinate [cytosol] -> 3 Sodium [extracellular space] + Succinate [extracellular space]
   Genes: SLC13A3 or SLC13A3

635. TAURt4 LPAREN 2 RPAREN r
   2 Sodium [extracellular space] + Taurine [extracellular space] -> 2 Sodium [cytosol] + Taurine [cytosol]
   Genes: SLC6A6

636. TAURt4 LPAREN 2 RPAREN r
   2 Sodium [cytosol] + Taurine [cytosol] -> 2 Sodium [extracellular space] + Taurine [extracellular space]
   Genes: SLC6A6

637. Xenobiotic transport
   Taxol c [extracellular space] -> Taxol c [cytosol]

638. Xenobiotic transport
   Taxol c [cytosol] -> Taxol c [extracellular space]

639. Bile acid intracellular transport
   Tdchola c [extracellular space] -> Tdchola c [cytosol]

640. Bile acid intracellular transport
   Tdchola c [cytosol] -> Tdchola c [extracellular space]

641. Fatty acid transport via diffusion
   Tethex3 c [extracellular space] -> Tethex3 c [cytosol]

642. Fatty acid transport via diffusion
   Tethex3 c [cytosol] -> Tethex3 c [extracellular space]

643. Fatty acid transport via diffusion
   Tetpent3 c [extracellular space] -> Tetpent3 c [cytosol]

644. Fatty acid transport via diffusion
   Tetpent3 c [cytosol] -> Tetpent3 c [extracellular space]

645. Fatty acid transport via diffusion
   Tetpent6 c [extracellular space] -> Tetpent6 c [cytosol]

646. Fatty acid transport via diffusion
   Tetpent6 c [cytosol] -> Tetpent6 c [extracellular space]

647. Fatty acid transport via diffusion
   Tettet6 c [extracellular space] -> Tettet6 c [cytosol]

648. Fatty acid transport via diffusion
   Tettet6 c [cytosol] -> Tettet6 c [extracellular space]

649. Thiamine transport in via proton  antiport
   H+ [cytosol] + Thiamin [extracellular space] -> H+ [extracellular space] + Thiamin [cytosol]
   Genes: SLC19A3 or SLC19A2

650. Thiamine transport in via proton  antiport
   H+ [extracellular space] + Thiamin [cytosol] -> H+ [cytosol] + Thiamin [extracellular space]
   Genes: SLC19A3 or SLC19A2

651. Thymine reversible transport via facilated diffusion
   Thymine [extracellular space] -> Thymine [cytosol]
   Genes: SLC29A2

652. Thymine reversible transport via facilated diffusion
   Thymine [cytosol] -> Thymine [extracellular space]
   Genes: SLC29A2

653. Fatty acid transport via diffusion
   Tmndnc c [extracellular space] -> Tmndnc c [cytosol]

654. Fatty acid transport via diffusion
   Tmndnc c [cytosol] -> Tmndnc c [extracellular space]

655. Xenobiotic transport
   Tolbutamide c [extracellular space] -> Tolbutamide c [cytosol]

656. Xenobiotic transport
   Tolbutamide c [cytosol] -> Tolbutamide c [extracellular space]

657. L-tryptophan transport
   L-Tryptophan [extracellular space] -> L-Tryptophan [cytosol]
   Genes: SLC16A10

658. L-tryptophan transport
   L-Tryptophan [cytosol] -> L-Tryptophan [extracellular space]
   Genes: SLC16A10

659. L-tryptophan transport in via sodium symport
   Sodium [extracellular space] + L-Tryptophan [extracellular space] -> Sodium [cytosol] + L-Tryptophan [cytosol]
   Genes: SLC6A14

660. TSULt4 3
   3 Sodium [extracellular space] + Thiosulfate [extracellular space] -> 3 Sodium [cytosol] + Thiosulfate [cytosol]
   Genes: SLC13A1

661. TSULt4 3
   3 Sodium [cytosol] + Thiosulfate [cytosol] -> 3 Sodium [extracellular space] + Thiosulfate [extracellular space]
   Genes: SLC13A1

662. Thromboxane A2 transport
   Txa2 c [extracellular space] -> Txa2 c [cytosol]

663. Thromboxane A2 transport
   Txa2 c [cytosol] -> Txa2 c [extracellular space]

664. L-tyrosine transport
   L-Tyrosine [extracellular space] -> L-Tyrosine [cytosol]
   Genes: SLC16A10

665. L-tyrosine transport
   L-Tyrosine [cytosol] -> L-Tyrosine [extracellular space]
   Genes: SLC16A10

666. L-tyrosine transport in via sodium symport
   Sodium [extracellular space] + L-Tyrosine [extracellular space] -> Sodium [cytosol] + L-Tyrosine [cytosol]
   Genes: SLC6A14

667. Uracil transport via facilated diffusion
   Uracil [extracellular space] -> Uracil [cytosol]
   Genes: SLC29A2

668. Uracil transport via facilated diffusion
   Uracil [cytosol] -> Uracil [extracellular space]
   Genes: SLC29A2

669. Urea transport via facilitate diffusion
   Urea [extracellular space] -> Urea [cytosol]
   Genes: SLC5A1 or SLC14A1 or SLC5A5 or SLC14A2

670. Urea transport via facilitate diffusion
   Urea [cytosol] -> Urea [extracellular space]
   Genes: SLC5A1 or SLC14A1 or SLC5A5 or SLC14A2

671. Urea, water cotransport
   H2O [extracellular space] + Urea [extracellular space] -> H2O [cytosol] + Urea [cytosol]
   Genes: SLC5A1

672. Urea, water cotransport
   H2O [cytosol] + Urea [cytosol] -> H2O [extracellular space] + Urea [extracellular space]
   Genes: SLC5A1

673. Uridine facilated transport in cytosol
   Uridine [extracellular space] -> Uridine [cytosol]
   Genes: SLC29A2 or SLC29A1

674. Uridine facilated transport in cytosol
   Uridine [cytosol] -> Uridine [extracellular space]
   Genes: SLC29A2 or SLC29A1

675. Uridine transport in via sodium symport
   Sodium [extracellular space] + Uridine [extracellular space] -> Sodium [cytosol] + Uridine [cytosol]
   Genes: SLC28A1 or SLC28A1 or SLC28A3 or SLC28A2

676. Uridine transport in via sodium symport (1:2)
   2 Sodium [extracellular space] + Uridine [extracellular space] -> 2 Sodium [cytosol] + Uridine [cytosol]
   Genes: SLC28A3

677. Fatty acid transport via diffusion
   Vacc c [extracellular space] -> Vacc c [cytosol]

678. Fatty acid transport via diffusion
   Vacc c [cytosol] -> Vacc c [extracellular space]

679. L-valine transport in via sodium symport
   Sodium [extracellular space] + L-Valine [extracellular space] -> Sodium [cytosol] + L-Valine [cytosol]
   Genes: SLC6A14

680. L-valine transport via diffusion (extracellular to cytosol)
   L-Valine [cytosol] -> L-Valine [extracellular space]
   Genes: SLC43A1 or SLC43A2

681. L-valine transport via diffusion (extracellular to cytosol)
   L-Valine [extracellular space] -> L-Valine [cytosol]
   Genes: SLC43A1 or SLC43A2

682. Vitamin D3 release
   Vitd3 c [cytosol] -> Vitd3 c [extracellular space]

683. Vitamin D3 uptake
   Vitd3 c [extracellular space] -> Vitd3 c [cytosol]

684. Xenobiotic transport
   Whttdca c [extracellular space] -> Whttdca c [cytosol]

685. Xenobiotic transport
   Whttdca c [cytosol] -> Whttdca c [extracellular space]

686. Cholesterol ester transporter
   Xolest hs c [extracellular space] -> Xolest hs c [cytosol]

687. Cholesterol ester transporter
   Xolest hs c [cytosol] -> Xolest hs c [extracellular space]

688. 24 trihydroxy cholesterol transport
   Xoltri24 c [cytosol] -> Xoltri24 c [extracellular space]

689. 24 trihydroxy cholesterol transport
   Xoltri24 c [extracellular space] -> Xoltri24 c [cytosol]

690. 25 trihydroxy cholesterol transport
   Xoltri25 c [cytosol] -> Xoltri25 c [extracellular space]

691. 25 trihydroxy cholesterol transport
   Xoltri25 c [extracellular space] -> Xoltri25 c [cytosol]

692. 27 trihydroxy cholesterol transport
   Xoltri27 c [cytosol] -> Xoltri27 c [extracellular space]

693. 27 trihydroxy cholesterol transport
   Xoltri27 c [extracellular space] -> Xoltri27 c [cytosol]

694. Xylitol transport via passive diffusion
   Xylitol C5H12O5 [extracellular space] -> Xylitol C5H12O5 [cytosol]

695. Xylitol transport via passive diffusion
   Xylitol C5H12O5 [cytosol] -> Xylitol C5H12O5 [extracellular space]

Subsystem: Transport, Extracellular